AGORA2 Escherichia coli 1 2741: Taurine and hypotaurine metabolism
Organism: Escherichia coli 1 2741
3 reactions and 8 genes.

1. 3-Sulfoalanine Carboxy-Lyase (LCYSTCBOXL), EC 4.1.1.15, 4.1.1.29
   L-cysteate(1-) + proton => Carbon dioxide + Taurine  (cytosol)
   Genes: WP_000978700.1 or WP_001354961.1
   Rhea 25224; KEGG R01682; MetaNetX MNXR101032

2. L-arginine:taurine amidinotransferase (TAUAT)
   L-arginine + Taurine <=> Ornithine + Taurocyamine  (cytosol)
   Genes: EC12741_RS07610 or WP_001003725.1 or EC12741_RS25780 or EC12741_RS03210 or EC12741_RS17690

3. Hypotaurine:NAD+ Oxidoreductase (r0381)
   Water + Hypotaurine + Nicotinamide adenine dinucleotide <=> proton + Nicotinamide adenine dinucleotide - reduced + Taurine  (cytosol)
   Genes: WP_000160796.1
   MetaNetX MNXR105333

Genes: WP_000978700.1, WP_001354961.1, EC12741_RS07610, WP_001003725.1, EC12741_RS25780, EC12741_RS03210, EC12741_RS17690, WP_000160796.1